One subsystem of Path2Models BMID000000141920, a genome-scale metabolic model of Salmonella typhimurium (strain 14028s / SGSC 2262): 10 reactions and 14 genes.
The model assigns no subsystems; reactions are grouped by the KEGG pathway of their KEGG reaction, so a group may be only a fragment of its pathway. Arrows are two-way because the pipeline did not curate directions.

reaction | equation | compartment | EC | gene rule | PMID
S-adenosylmethioninamine:spermidine 3-aminopropyltransferase | H(+) + 5'-S-methyl-5'-thioadenosine + spermine(4+) <-> spermidine(3+) + S-adenosylmethioninaminium | intracellular | 2.5.1.16, 2.5.1.22 | STM14_0198 | -
3-Hydroxypropionyl-CoA hydro-lyase | H2O + acryloyl-CoA(4-) <-> 3-hydroxypropanoyl-CoA(4-) | intracellular | 4.2.1.116, 4.2.1.17 | STM14_2937 or STM14_4789 or MetaCyc_GH9O_3218_MONOMER | -
(R)-Pantoate:beta-alanine ligase (AMP-forming) | H(+) + diphosphate(3-) + AMP + (R)-pantothenate <-> beta-alanine zwitterion + ATP + (R)-pantoate | intracellular | 6.3.2.1 | STM14_0214 or MetaCyc_GH9O_222_MONOMER | -
beta-alanine:2-oxoglutarate aminotransferase | 3-oxopropanoate + L-glutamate <-> beta-alanine zwitterion + 2-oxoglutarate | intracellular | 2.6.1.19, 2.6.1.55 | STM14_3368 or MetaCyc_GH9O_3460_MONOMER | -
L-aspartate 1-carboxy-lyase (beta-alanine-forming) | H(+) + L-aspartate(1-) <-> CO(2) + beta-alanine zwitterion | intracellular | 4.1.1.11, 4.1.1.15 | STM14_0213 or MetaCyc_GH9O_221_MONOMER | -
L-Alanine:3-oxopropanoate aminotransferase | 3-oxopropanoate + L-alanine zwitterion <-> beta-alanine zwitterion + pyruvate | intracellular | 2.6.1.18 | STM14_3368 | -
3-Oxopropanoate:NAD+ oxidoreductase (decarboxylating, CoA-acetylating) | CoA + 3-oxopropanoate + NAD(+) <-> NADH(2-) + CO(2) + acetyl-CoA(4-) | intracellular | 1.2.1.-, 1.2.1.18, 1.2.1.27 | STM14_5312 | -
3-Oxopropanoate:NADP+ oxidoreductase (decarboxylating, CoA-acetylating) | CO(2) + acetyl-CoA(4-) + NADPH <-> CoA + 3-oxopropanoate + NADP(+) | intracellular | 1.2.1.-, 1.2.1.18 | STM14_5312 | -
4-aminobutanal:NAD+ 1-oxidoreductase | H2O + 4-ammoniobutanal + NAD(+) <-> 2 H(+) + NADH(2-) + 4-aminobutanoate | intracellular | 1.2.1.-, 1.2.1.19, 1.2.1.3 | STM14_1934 or MetaCyc_GH9O_1685_MONOMER | -
5,6-Dihydrouracil:NAD+ oxidoreductase | H(+) + NADH(2-) + uracil <-> 5,6-dihydrouracil + NAD(+) | intracellular | 1.3.1.1 | MetaCyc_GH9O_827_MONOMER | -

Subsystem: beta-Alanine metabolism